883158.3 (emmamglass/ProbioticsAndWomensHealth): Nicotinate and nicotinamide metabolism
Organism: Prevotella micans F0438
15 reactions and 17 genes.
The model file names no subsystems; reactions are grouped by the subsystem or pathway that their identifiers have in BiGG, VMH, KEGG or MetaCyc, so a group may be only a fragment of its pathway.
Gene identifiers with a prefix, such as pit:PIN17_A1854, appear to be sequence matches in KEGG and can belong to other species.

reaction | equation | compartment | EC | gene rule | PMID
L-Aspartate Oxidase | O2 + L-Aspartate => H2O2 + Iminoaspartate | cytosol | 1.4.3.16 | pit:PIN17_A1854 | -
Quinolinate Synthase | Glycerone-phosphate + Iminoaspartate => Quinolinate + 2 H2O + Phosphate + H+ | cytosol | 2.5.1.72 | pit:PIN17_A1853 | -
Rxnbwi-19.X | ATP + NAD <=> NADP + ADP + H+ | cytosol | 2.7.1.23 | pfus:ADJ77_05645 | -
NAD diphosphatase | H2O + NAD => AMP + 2 H+ + Nicotinamide ribonucleotide | cytosol | 3.6.1.22, 3.6.1.9 | pbt:ING2E5B_0323 | -
Nicotinamide ribonucleotide phosphohydrolase | Nicotinamide ribonucleotide + H2O <=> N-Ribosylnicotinamide + Phosphate | cytosol | 3.1.3.5 | pru:PRU_1666 or dun:FDZ78_08885 or vma:VAB18032_03575 or pfus:ADJ77_00860 or pmz:HMPREF0659_A6915 or pfus:ADJ77_04420 | -
N-Ribosylnicotinamide:orthophosphate ribosyltransferase | Phosphate + N-Ribosylnicotinamide <=> H+ + Nicotinamide + Ribose 1-phosphate | cytosol | 2.4.2.1 | pfus:ADJ77_02900 | -
Nicotinamidase | Nicotinamide + H2O <=> NH3 + Niacin | cytosol | 3.5.1.19, 3.5.1.4 | peo:AS203_00885 | -
Nicotinate Phosphoribosyltransferase | PPi + Nicotinate ribonucleotide <=> Niacin + PRPP | cytosol | 2.4.2.11 | pit:PIN17_A0536 | -
Nicotinate D-ribonucleoside:orthophosphate ribosyltransferase | Nicotinate D-ribonucleoside + Phosphate <=> H+ + Niacin + Ribose 1-phosphate | cytosol | 2.4.2.1 | pfus:ADJ77_02900 | -
Atp:Nicotinamide-Nucleotide Adenylyltransferase, Nucleus | ATP + Nicotinamide ribonucleotide <=> NAD + PPi | cytosol | 2.7.7.1, 2.7.7.18 | bdc:DOE51_18855 or pje:CRM71_01195 | -
Nicotinamide-D-ribonucleotide amidohydrolase | H2O + Nicotinamide ribonucleotide <=> NH3 + Nicotinate ribonucleotide | cytosol | 3.5.1.42 | pmz:HMPREF0659_A6780 | -
Nicotinate D-ribonucleotide phosphohydrolase | Nicotinate ribonucleotide + H2O => Nicotinate D-ribonucleoside + Phosphate | cytosol | 3.1.3.5 | pru:PRU_1666 or dun:FDZ78_08885 or vma:VAB18032_03575 or pfus:ADJ77_00860 or pmz:HMPREF0659_A6915 or pfus:ADJ77_04420 | -
Atp:Nicotinamide-Nucleotide Adenylyltransferase, Nucleus | ATP + Nicotinate ribonucleotide => Deamido-NAD + PPi | cytosol | 2.7.7.1, 2.7.7.18 | bdc:DOE51_18855 or pje:CRM71_01195 | -
Nad(+) Synthase (Glutamine-Hydrolysing) | H2O + ATP + L-Glutamine + Deamido-NAD => NAD + PPi + AMP + L-Glutamate + 2 H+ | cytosol | 6.3.5.1 | pdn:HMPREF9137_1250 | -
Deamino-NAD+ nucleotidohydrolase | H2O + Deamido-NAD <=> AMP + 2 H+ + Nicotinate ribonucleotide | cytosol | 3.6.1.22, 3.6.1.9 | pbt:ING2E5B_0323 | -

Genes: pit:PIN17_A1854, pru:PRU_1666, dun:FDZ78_08885, vma:VAB18032_03575, pfus:ADJ77_00860, pmz:HMPREF0659_A6915, pfus:ADJ77_04420, bdc:DOE51_18855, pje:CRM71_01195, pit:PIN17_A0536, peo:AS203_00885, pit:PIN17_A1853, pdn:HMPREF9137_1250, pfus:ADJ77_05645, pbt:ING2E5B_0323, pfus:ADJ77_02900, pmz:HMPREF0659_A6780